AGORA2 Enterococcus faecium E980: Fatty acid oxidation
Organism: Enterococcus faecium E980
10 reactions and 10 genes.

reaction | equation | compartment | EC | gene rule | PMID
ACACT2r: acetyl-CoA C-acyltransferase (butanoyl-CoA) (r) | Acetyl-CoA + Butanoyl-CoA <=> 3-Oxohexanoyl-CoA + CoA | cytosol | 2.3.1.16 | (EFME980_RS04090 or WP_002290121.1) or EFME980_RS04090 | -
ACACT3r: acetyl-CoA C-acyltransferase (hexanoyl-CoA) (r) | Acetyl-CoA + Hexanoyl-CoA (n-C6:0CoA) <=> 3-Oxooctanoyl-CoA + CoA | cytosol | 2.3.1.16 | EFME980_RS04090 or WP_002290121.1 | -
ACACT4r: acetyl-CoA C-acyltransferase (octanoyl-CoA) (r) | Acetyl-CoA + Octanoyl-CoA (n-C8:0CoA) <=> 3-Oxodecanoyl-CoA + CoA | cytosol | 2.3.1.16 | EFME980_RS04090 or WP_002290121.1 | -
ACACT5r: acetyl-CoA C-acyltransferase (decanoyl-CoA) (r) | Acetyl-CoA + Decanoyl-CoA (n-C10:0CoA) <=> 3-Oxododecanoyl-CoA + CoA | cytosol | 2.3.1.16 | EFME980_RS04090 or WP_002290121.1 | -
ACACT6r: acetyl-CoA C-acyltransferase (dodecanoyl-CoA) (r) | Acetyl-CoA + Dodecanoyl-CoA (n-C12:0CoA) <=> 3-Oxotetradecanoyl-CoA + CoA | cytosol | 2.3.1.16 | EFME980_RS04090 or WP_002290121.1 | -
ACACT7r: acetyl-CoA C-acyltransferase (tetradecanoyl-CoA) (r) | Acetyl-CoA + Tetradecanoyl-CoA (n-C14:0CoA) <=> 3-oxopalmitoyl-CoA(4-) + CoA | cytosol | 2.3.1.16 | WP_002290121.1 or EFME980_RS04090 | -
ACAH: O-Acylcarnitine acylhydrolase | H2O + O-Acylcarnitine <=> R total + L-Carnitine + H+ | cytosol | - | EFME980_RS09660 | -
ACOATA: Acetyl Coenzyme A Acp Transacylase | acyl carrier protein + Acetyl-CoA <=> Acetyl-ACP + CoA | cytosol | 2.3.1.38 | EFME980_RS07630 and EFME980_RS07650 | -
MCOATA: Malonyl Coenzyme A-Acp Transacylase | acyl carrier protein + Malonyl-CoA <=> CoA + Malonyl-[acyl-carrier protein] | cytosol | 2.3.1.85 | WP_002290841.1 or EFME980_RS13130 or EFME980_RS07640 | -
PCOAAT: Palmitoyl-CoA:retinol O-acyltransferase | O2 + Palmitoyl-CoA (n-C16:0CoA) + All-trans-Retinol => Retinyl Palmitate + CoA + H2O | cytosol | - | WP_002291445.1 or EFME980_RS09555 | -

Genes: EFME980_RS04090, WP_002290121.1, EFME980_RS09660, EFME980_RS07630, EFME980_RS07650, WP_002290841.1, EFME980_RS13130, EFME980_RS07640, WP_002291445.1, EFME980_RS09555